A KEGG organism pathway
Organism: Rhodococcus erythropolis PR4 (Prokaryotes > Bacteria > Actinomycetota > Rhodococcus)
Projected from a reference pathway through KEGG orthologs, so not all of it need apply to this organism.

[Reaction sequence 1]
Step 1: D-Glucose 1-phosphate => dTDP-glucose. dTTP + D-Glucose 1-phosphate <=> Diphosphate + dTDP-glucose (R02328, EC 2.7.7.24). Catalysed by glucose-1-phosphate thymidylyltransferase: rmlA (RER_02490).
Step 2: dTDP-glucose => dTDP-4-oxo-6-deoxy-D-glucose. dTDP-glucose <=> dTDP-4-oxo-6-deoxy-D-glucose + H2O (R06513, EC 4.2.1.46). Catalysed by dTDP-glucose 4,6-dehydratase: rmlB (RER_02500).
Step 3: dTDP-4-oxo-6-deoxy-D-glucose <=> dTDP-4-dehydro-beta-L-rhamnose (R06514, EC 5.1.3.13). Catalysed by dTDP-4-dehydrorhamnose 3,5-epimerase: rmlC (RER_02480).
Step 4: dTDP-4-dehydro-beta-L-rhamnose => dTDP-L-rhamnose. dTDP-L-rhamnose + NADP+ <=> dTDP-4-dehydro-beta-L-rhamnose + NADPH + H+ (R02777, EC 1.1.1.133). Catalysed by dTDP-4-dehydrorhamnose reductase: rmlD (RER_21470).

This pathway is Polyketide sugar unit biosynthesis - Rhodococcus erythropolis PR4.
KEGG pathway rer00523
Class: Metabolism > Metabolism of terpenoids and polyketides

[Modules complete in this genome]
* dTDP-L-Rha biosynthesis, Glc-1P => dTDP-L-Rha (M00793)
